cis-vaccenate biosynthesis in Phytophthora infestans
Subsystem of phaeogem Phytophthora infestans, a genome-scale metabolic model of Phytophthora infestans. It holds 4 reactions and 19 genes.

- a palmitoleoyl-[acp] + a malonyl-[acp] + H+ -> a soluble [acyl-carrier protein] + an (11Z)-3-oxooctadec-11-enoyl-[acp] + CO2 in the cytosol. (Z)-hexadec-11-enoyl-[acyl-carrier protein]:malonyl-[acyl-carrier protein] C-acyltransferase (decarboxylating), encoded by (PITG_00300T0) or (PITG_03873T0).
- an (11Z)-3-oxooctadec-11-enoyl-[acp] + NADPH + H+ -> a (3R,11Z)-3-hydroxyoctadec-11-enoyl-[acp] + NADP+ in the cytosol. 3-oxo-cis-vaccenoyl-[acyl-carrier protein] reductase, encoded by (PITG_02428T0) or (PITG_12153T0) or (PITG_05939T0) or (PITG_02428T0 and PITG_08421T0 and PITG_19054T0 and PITG_02607T0) or (PITG_00451T0) or (PITG_02428T0 and PITG_08421T0 and PITG_19054T0 and PITG_02899T0 and PITG_02901T0 and PITG_02607T0) or (PITG_03465T0) or (PITG_13257T0).
- a (2E,11Z)-octadeca-2,11-dienoyl-[acp] + NADH + H+ -> a cis-vaccenoyl-[acp] + NAD+ in the cytosol. RXN-9558, encoded by (PITG_15045T0) or (PITG_04333T0) or (PITG_05196T0) or (PITG_01970T0).
- a cis-vaccenoyl-[acp] + H2O -> cis-vaccenate + a soluble [acyl-carrier protein] + H+ in the cytosol. RXN-9555, encoded by PITG_00211T0 and PITG_21127T0.

Genes: PITG_00300T0, PITG_03873T0, PITG_00211T0, PITG_21127T0, PITG_02428T0, PITG_12153T0, PITG_05939T0, PITG_08421T0, PITG_19054T0, PITG_02607T0, PITG_00451T0, PITG_02899T0, PITG_02901T0, PITG_03465T0, PITG_13257T0, PITG_15045T0, PITG_04333T0, PITG_05196T0, PITG_01970T0